L-histidine biosynthesis in Phenylobacterium zucineum
Subsystem of Phenylobacterium-zucineum (paromita98/RECONSTRUCTION-OF-GENOME-SCALE-METABOLIC-MODEL), a genome-scale metabolic model of Phenylobacterium zucineum. It holds 11 reactions and 7 genes.

1. 1-(5-phospho-D-ribosyl)-ATP:diphosphate phospho-alpha-D-ribosyl-transferase, EC 2.4.2.17
   ATP + PRPP => H+ + PPi + Phosphoribosyl-ATP  (cytosol)
   Genes: NC_011144_1_331615_332550
   KEGG R01071; MetaNetX MNXR96132

2. Phosphoribosyl-ATP pyrophosphohydrolase, EC 3.6.1.31
   H2O + Phosphoribosyl-ATP => 2 H+ + PPi + Phosphoribosyl-AMP  (cytosol)
   KEGG R04035; MetaNetX MNXR103155

3. 1-(5-phospho-D-ribosyl)-AMP 1,6-hydrolase, EC 3.5.4.19
   H2O + Phosphoribosyl-AMP <=> phosphoribosylformiminoaicar-phosphate  (cytosol)
   KEGG R04037; MetaNetX MNXR103154

4. N-(5'-Phospho-D-ribosylformimino)-5-amino-1- (5''-phospho-D-ribosyl)-4-imidazolecarboxamide ketol-isomerase, EC 5.3.1.16
   H+ + phosphoribosylformiminoaicar-phosphate <=> phosphoribulosylformimino-AICAR-phosphate  (cytosol)
   Genes: NC_011144_1_35295_36014
   KEGG R04640; MetaNetX MNXR103169

5. Imidazole-glycerol-3-phosphate synthase, EC 4.3.2.10
   2 H+ + L-Glutamate + D-erythro-imidazol-glycerol-phosphate + AICAR <=> L-Glutamine + phosphoribulosylformimino-AICAR-phosphate  (cytosol)
   Genes: NC_011144_1_36017_36766
   KEGG R04558; MetaNetX MNXR100811

6. L-Histidinol-phosphate phosphohydrolase, EC 3.1.3.15
   H2O + L-histidinol-phosphate => Phosphate + L-Histidinol  (cytosol)
   Genes: NC_011144_1_3369007_3369831
   KEGG R03013; MetaNetX MNXR100642

7. L-Histidinol:NAD+ oxidoreductase, EC 1.1.1.23
   H2O + 2 NAD + L-Histidinol => 3 H+ + 2 NADH + L-Histidine  (cytosol)
   Genes: NC_011144_1_2485071_2483803
   KEGG R01158; MetaNetX MNXR100587

8. L-Histidinol:NAD+ oxidoreductase, EC 1.1.1.23
   NAD + L-Histidinol <=> H+ + NADH + L-Histidinal  (cytosol)
   Genes: NC_011144_1_2485071_2483803
   KEGG R03012; MetaNetX MNXR107887

9. L-Histidinal:NAD+ oxidoreductase, EC 1.1.1.23
   H2O + NAD + L-Histidinal => 2 H+ + NADH + L-Histidine  (cytosol)
   Genes: NC_011144_1_2485071_2483803
   KEGG R01163; MetaNetX MNXR106847

10. 5-Amino-2-oxopentanoate:2-oxoglutarate aminotransferase, EC 2.6.1.9
   2-Oxoglutarate + L-histidinol-phosphate <=> L-Glutamate + imidazole acetol-phosphate  (cytosol)
   Genes: NC_011144_1_3155495_3156577
   KEGG R03243; MetaNetX MNXR95852

11. D-erythro-1-(Imidazol-4-yl)glycerol 3-phosphate hydro-lyase, EC 4.2.1.19
   D-erythro-imidazol-glycerol-phosphate => H2O + imidazole acetol-phosphate  (cytosol)
   Genes: NC_011144_1_34068_34649
   KEGG R03457; MetaNetX MNXR100813

Genes: NC_011144_1_331615_332550, NC_011144_1_2485071_2483803, NC_011144_1_3369007_3369831, NC_011144_1_3155495_3156577, NC_011144_1_34068_34649, NC_011144_1_36017_36766, NC_011144_1_35295_36014